Alternate Carbon Metabolism in an organism or community that the file does not name
Subsystem of bin48.fa_assembly.RAST.mdl (vicru93/Community-scale-metabolic-modelling-in-AD), a genome-scale metabolic model of an organism or community that the file does not name. It holds 7 reactions and 19 genes.
The model file names no subsystems; reactions are grouped by the subsystem or pathway that their identifiers have in BiGG, VMH, KEGG or MetaCyc, so a group may be only a fragment of its pathway.

1. Lactose galactohydrolase (rxn00816_c0), EC 3.2.1.108, 3.2.1.23
   H2O + LACT ⇌ D-Glucose + Galactose  (cytosol)
   Genes: bin48.fa_assembly.RAST.CDS.1628_mRNA and bin48.fa_assembly.RAST.CDS.911_mRNA and bin48.fa_assembly.RAST.CDS.2149 and bin48.fa_assembly.RAST.CDS.1558 and bin48.fa_assembly.RAST.CDS.23_mRNA and bin48.fa_assembly.RAST.CDS.2423_mRNA and bin48.fa_assembly.RAST.CDS.1558_mRNA and bin48.fa_assembly.RAST.CDS.2423 and bin48.fa_assembly.RAST.CDS.1628 and bin48.fa_assembly.RAST.CDS.911 and bin48.fa_assembly.RAST.CDS.23 and bin48.fa_assembly.RAST.CDS.2149_mRNA

2. Maltodextrin glucosidase (maltopentaose) (rxn08934_c0)
   H2O + Maltopentaose ⇌ D-Glucose + Maltotetraose  (cytosol)
   Genes: bin48.fa_assembly.RAST.CDS.968_mRNA and bin48.fa_assembly.RAST.CDS.968

3. Maltodextrin glucosidase (maltohexaose) (rxn08935_c0)
   H2O + Maltohexaose ⇌ D-Glucose + Maltopentaose  (cytosol)
   Genes: bin48.fa_assembly.RAST.CDS.968_mRNA and bin48.fa_assembly.RAST.CDS.968

4. D-glucose aldose-ketose-isomerase (rxn00223_c0), EC 5.3.1.5
   D-Glucose ⇌ D-Fructose  (cytosol)
   Genes: bin48.fa_assembly.RAST.CDS.1908

5. Maltodextrin phosphorylase (maltopentaose) (rxn08941_c0)
   Phosphate + Maltopentaose ⇌ Glucose-1-phosphate + Maltotetraose  (cytosol)
   Genes: bin48.fa_assembly.RAST.CDS.808 and bin48.fa_assembly.RAST.CDS.808_mRNA

6. Maltodextrin phosphorylase (maltohexaose) (rxn08942_c0)
   Phosphate + Maltohexaose ⇌ Glucose-1-phosphate + Maltopentaose  (cytosol)
   Genes: bin48.fa_assembly.RAST.CDS.808 and bin48.fa_assembly.RAST.CDS.808_mRNA

7. Glycerone phosphate phosphohydrolase (alkaline optimum) (rxn00743_c0), EC 3.1.3.2, 3.1.3.1
   H2O + Glycerone-phosphate → Phosphate + Glycerone  (cytosol)
   Genes: bin48.fa_assembly.RAST.CDS.1458_mRNA and bin48.fa_assembly.RAST.CDS.1458